AGORA 1.03 Escherichia coli str. K-12 substr. MG1655: Vitamin B6 metabolism
Organism: Escherichia coli str. K-12 substr. MG1655
14 reactions and 15 genes.

1. Erythrose 4-phosphate dehydrogenase (E4PD), EC 1.2.1.72
   D-Erythrose 4-phosphate + H2O + NAD+ ⇌ 4-Phospho-D-erythronate + 2 H+ + NADH  (cytosol)
   Genes: (511145.12.peg.1479 and 511145.12.peg.1480 and 511145.12.peg.1481) or 511145.12.peg.1852 or 511145.12.peg.3022

2. Erythronate 4-phosphate (4per) dehydrogenase (PERD), EC 1.1.1.290
   4-Phospho-D-erythronate + NAD+ ⇌ H+ + NADH + 2-Oxo-3-hydroxy-4-phosphobutanoate  (cytosol)
   Genes: 511145.12.peg.2416

3. O-Phospho-4-hydroxy-L-threonine:2-oxoglutarate aminotransferase (OHPBAT), EC 2.6.1.52
   L-glutamate(1-) + 2-Oxo-3-hydroxy-4-phosphobutanoate ⇌ 2-Oxoglutarate + O-Phospho-4-hydroxy-L-threonine  (cytosol)
   Genes: 511145.12.peg.938

4. 4-Hydroxy-L-threonine synthase (4HTHRS), EC 4.2.3, 4.2.3.1
   H2O + O-Phospho-4-hydroxy-L-threonine → 4-Hydroxy-L-threonine + phosphate  (cytosol)
   Genes: 511145.12.peg.3

5. Pyridoxine 5-phosphate synthase (PDX5PS)
   1-deoxy-D-xylulose 5-phosphate + NAD+ + O-Phospho-4-hydroxy-L-threonine → CO2 + 2 H2O + H+ + NADH + Pyridoxine 5-phosphate + phosphate  (cytosol)
   Genes: 511145.12.peg.2652

6. Pyridoxine 5-Phosphate Oxidase (PDX5PO)
   O2 + Pyridoxine 5-phosphate → Hydrogen peroxide + Pyridoxal 5-phosphate  (cytosol)
   Genes: 511145.12.peg.1709

7. pyridoxine 5-phosphate oxidase (anaerboic (PDX5PO2)
   NAD+ + Pyridoxine 5-phosphate → H+ + NADH + Pyridoxal 5-phosphate  (cytosol)
   Genes: 511145.12.peg.1693

8. NAD-dependent threonine 4-phosphate dehydrogenase (PHTHRDH)
   NAD+ + O-Phospho-4-hydroxy-L-threonine ⇌ 2-Amino-3-oxo-4-phosphonooxybutyrate + H+ + NADH  (cytosol)
   Genes: 511145.12.peg.53

9. 4-hydroxythreonine-4-phosphate dehydrogenase (AMOPBHL)
   2-Amino-3-oxo-4-phosphonooxybutyrate + H+ → 3-Amino-2-oxopropyl phosphate + CO2  (cytosol)

10. pyridoxine 5-phosphate synthase (PDX5PSYN)
   3-Amino-2-oxopropyl phosphate + 1-deoxy-D-xylulose 5-phosphate → 2 H2O + H+ + Pyridoxine 5-phosphate + phosphate  (cytosol)
   Genes: 511145.12.peg.2666

11. Pyridoxamine Kinase (PYDAMK), EC 2.7.1.35
   ATP + Pyridoxamine → ADP + H+ + Pyridoxamine 5-phosphate  (cytosol)
   Genes: 511145.12.peg.1707 or 511145.12.peg.2512

12. Pyridoxamine 5-Phosphate Oxidase (PYAM5POr)
   H2O + O2 + Pyridoxamine 5-phosphate → Hydrogen peroxide + Ammonium + Pyridoxal 5-phosphate  (cytosol)
   Genes: 511145.12.peg.1709

13. Pyridoxal Kinase (PYDXK), EC 2.7.1.35
   ATP + Pyridoxal → ADP + H+ + Pyridoxal 5-phosphate  (cytosol)
   Genes: 511145.12.peg.1707 or 511145.12.peg.2512

14. Pyridoxine Kinase (PYDXNK), EC 2.7.1.35
   ATP + Pyridoxine → ADP + H+ + Pyridoxine 5-phosphate  (cytosol)
   Genes: 511145.12.peg.1707 or 511145.12.peg.2512

Genes: 511145.12.peg.3, 511145.12.peg.1479, 511145.12.peg.1480, 511145.12.peg.1481, 511145.12.peg.1852, 511145.12.peg.3022, 511145.12.peg.938, 511145.12.peg.1709, 511145.12.peg.1693, 511145.12.peg.2652, 511145.12.peg.2666, 511145.12.peg.2416, 511145.12.peg.53, 511145.12.peg.1707, 511145.12.peg.2512